AGORA2 Enterococcus faecium E2966: Nucleotide interconversion
Organism: Enterococcus faecium E2966
57 reactions and 31 genes.

- AMP + ATP ⇌ 2 ADP in the cytosol. Adenylate Kinase (EC 2.7.4.3), encoded by 1138923.3.98_17.peg.
- AMP + GTP ⇌ ADP + GDP in the cytosol. Adentylate Kinase (GTP) (EC 2.7.4.10, 2.7.4.4), encoded by 1138923.3.98_17.peg.
- ATP → 3,5-cyclic AMP(1-) + Diphosphate in the cytosol. Adenylate Cyclase (EC 4.6.1.1), encoded by OKM_RS06380 or OKM_RS06380.
- ADPribose + H2O → AMP + 2 H+ + alpha-D-Ribose 5-phosphate in the cytosol. ADPribose Diphosphatase (EC 3.6.1.13), encoded by OKM_RS09100.
- H2O + adenosine 3,5-bismonophosphate(4-) → AMP + phosphate in the cytosol. 3, 5-Bisphosphate Nucleotidase (EC 3.1.3.7, 3.1.3.97), no gene assigned.
- ATP + Cytidine → ADP + CMP + H+ in the cytosol. ATPcytidine 5-Phosphotransferase (EC 2.7.1.213, 2.7.1.48), encoded by OKM_RS04190.
- Cytidine + GTP → CMP + GDP + H+ in the cytosol. cytidine kinase (GTP) (EC 2.7.1.213, 2.7.1.48), encoded by OKM_RS04190.
- ATP + CMP ⇌ ADP + CDP in the cytosol. Cytidylate Kinase (CMP) (EC 2.7.4.14, 2.7.4.25), encoded by OKM_RS12415.
- AMP + CTP ⇌ ADP + CDP in the cytosol. adenylate kinase (CTP), encoded by 1138923.3.98_17.peg.
- ATP + CDP ⇌ ADP + CTP in the cytosol. Nucleoside-Diphosphate Kinase (ATP:CDP) (EC 2.7.4.6), encoded by OKM_RS09520.
- CTP + Reduced thioredoxin → dCTP + H2O + Oxidized thioredoxin in the cytosol. ribonucleoside-triphosphate reductase (CTP) (EC 1.17.4.2), encoded by OKM_RS10035.
- AMP + dCTP ⇌ ADP + dCDP in the cytosol. adenylate kinase (dCTP), encoded by 1138923.3.98_17.peg.
- ATP + dCMP ⇌ ADP + dCDP in the cytosol. Cytidylate Kinase (dCMP) (EC 2.7.4.13, 2.7.4.14, 2.7.4.25), encoded by OKM_RS12415.
- ATP + dCDP ⇌ ADP + dCTP in the cytosol. Nucleoside-Diphosphate Kinase (ATP:dCDP) (EC 2.7.4.6), encoded by OKM_RS09520.
- CDP + Reduced thioredoxin → dCDP + H2O + Oxidized thioredoxin in the cytosol. Ribonucleoside-Diphosphate Reductase (CDP) (EC 1.17.4.1), encoded by OKM_RS06190 and OKM_RS09610 and OKM_RS06195.
- ATP + 2-deoxyadenosine → ADP + dAMP(2-) + H+ in the cytosol. Deoxyadenosine Kinase (EC 2.7.1.145, 2.7.1.74, 2.7.1.76), encoded by (OKM_RS05350 or OKM_RS04445 or OKM_RS09470) and (OKM_RS04445 or OKM_RS05350 or OKM_RS09470).
- ATP + dAMP(2-) ⇌ ADP + dADP in the cytosol. ATP:AMP Phosphotransferase Ec:2.7.4.11, encoded by OKM_RS03745.
- AMP + dATP ⇌ ADP + dADP in the cytosol. adenylate kinase (dATP), encoded by 1138923.3.98_17.peg.
- dATP + GMP ⇌ dADP + GDP in the cytosol. guanylate kinase (GMPdATP) (EC 2.7.4.8), encoded by OKM_RS07395 or OKM_RS10930.
- ATP + dADP ⇌ ADP + dATP in the cytosol. Nucleoside-Diphosphate Kinase (ATP:dADP) (EC 2.7.4.6), encoded by OKM_RS09520.
- ATP + Deoxyuridine → ADP + dUMP + H+ in the cytosol. Deoxyuridine Kinase (ATP:Deoxyuridine) (EC 2.7.1.145, 2.7.1.21), encoded by OKM_RS05810.
- dUMP + 5,10-Methylenetetrahydrofolate → 7,8-Dihydrofolate + dTMP in the cytosol. Thymidylate Synthase (EC 2.1.1.45), encoded by 1138923.3.1579_20.peg.
- ATP + dTMP → ADP + dTDP in the cytosol. DTMP Kinase (EC 2.7.4.12, 2.7.4.13, 2.7.4.9), encoded by OKM_RS09990.
- AMP + dTTP ⇌ ADP + dTDP in the cytosol. adenylate kinase (dTTP), encoded by 1138923.3.98_17.peg.
- ATP + dTDP ⇌ ADP + dTTP in the cytosol. Nucleoside-Diphosphate Kinase (ATP:dTDP) (EC 2.7.4.6), encoded by OKM_RS09520.
- Deoxyuridine + phosphate ⇌ 2-Deoxy-D-ribose 1-phosphate + uracil in the cytosol. Deoxyuridine Phosphorylase (EC 2.4.2.1, 2.4.2.2, 2.4.2.3, 2.4.2.4), encoded by (OKM_RS03595 or OKM_RS03590) or OKM_RS03550.
- ATP + GDP ⇌ ADP + GTP in the cytosol. Nucleoside-Diphosphate Kinase (ATP:GDP) (EC 2.7.4.6), encoded by OKM_RS09520.
- ATP + UDP ⇌ ADP + UTP in the cytosol. Nucleoside-Diphosphate Kinase (ATP:UDP) (EC 2.7.4.6), encoded by 1138923.3.970_16.peg.
- ATP + Ammonium + UTP → ADP + CTP + 2 H+ + phosphate in the cytosol. CTP Synthase (NH3) (EC 6.3.4.2), encoded by OKM_RS09895.
- Cytidine + UTP → CMP + H+ + UDP in the cytosol. UTPcytidine 5-phosphotransferase (EC 2.7.1.48), encoded by OKM_RS04190.
- Reduced thioredoxin + UTP → dUTP + H2O + Oxidized thioredoxin in the cytosol. ribonucleoside-triphosphate reductase (UTP) (EC 1.17.4.2), encoded by OKM_RS10035.
- AMP + dUTP ⇌ ADP + dUDP in the cytosol. adenylate kinase (dUTP), encoded by 1138923.3.98_17.peg.
- ATP + dUDP ⇌ ADP + dUTP in the cytosol. Nucleoside-Diphosphate Kinase (ATP:dUDP) (EC 2.7.4.6), encoded by OKM_RS09520.
- AMP + UTP ⇌ ADP + UDP in the cytosol. Uridine triphosphate:AMP phosphotransferase (EC 2.7.4.10), encoded by 1138923.3.98_17.peg.
- Adenosine + phosphate ⇌ Adenine + alpha-D-Ribose 1-phosphate in the cytosol. Purine-Nucleoside Phosphorylase (Adenosine) (EC 2.4.2.1), encoded by OKM_RS03590 or OKM_RS03595.
- Adenine + H2O + H+ → Hypoxanthine + Ammonium in the cytosol. adenine deaminase (EC 3.5.4.2), encoded by OKM_RS06570.
- phosphate + xanthosine ⇌ alpha-D-Ribose 1-phosphate + Xanthine in the cytosol. Purine-Nucleoside Phosphorylase (Xanthosine) (EC 2.4.2.-, 2.4.2.1), encoded by OKM_RS03590 or OKM_RS03595.
- ADP + Reduced thioredoxin → dADP + H2O + Oxidized thioredoxin in the cytosol. Ribonucleoside-Diphosphate Reductase (ADP) (EC 1.17.4.1), encoded by OKM_RS06195 and OKM_RS09610 and OKM_RS06190.
- GDP + Reduced thioredoxin → dGDP + H2O + Oxidized thioredoxin in the cytosol. Ribonucleoside-Diphosphate Reductase (GDP) (EC 1.17.4.1), encoded by OKM_RS09610 and OKM_RS06190 and OKM_RS06195.
- AMP + dGTP ⇌ ADP + dGDP in the cytosol. adenylate kinase (dGTP), encoded by 1138923.3.98_17.peg.
- ATP + dGMP ⇌ ADP + dGDP in the cytosol. Deoxyguanylate Kinase (dGMP:ATP) (EC 2.7.4.12, 2.7.4.13, 2.7.4.8), encoded by OKM_RS10930 or OKM_RS07395.
- ATP + dGDP ⇌ ADP + dGTP in the cytosol. Nucleoside-Diphosphate Kinase (ATP:dGDP) (EC 2.7.4.6), encoded by OKM_RS09520.
- dGTP + H2O → Deoxyguanosine + triphosphate(5-) in the cytosol. Nucleoside triphosphate tripolyhydrolase (EC 3.1.5.1), encoded by OKM_RS15360.
- ATP + Deoxyguanosine → ADP + dGMP + H+ in the cytosol. ATP:Deoxyguanosine 5-Phosphotransferase (EC 2.7.1.113), encoded by (OKM_RS09470 or OKM_RS04445 or OKM_RS05350) and (OKM_RS09470 or OKM_RS04445 or OKM_RS05350).
- AMP + triphosphate(5-) ⇌ ADP + Diphosphate in the cytosol. adenylate kinase (Inorganic triphosphate) (EC 2.7.4.3), encoded by OKM_RS03745.
- Reduced thioredoxin + UDP → dUDP + H2O + Oxidized thioredoxin in the cytosol. Ribonucleoside-Diphosphate Reductase (UDP) (EC 1.17.4.1), encoded by OKM_RS06195 and OKM_RS06190 and OKM_RS09610.
- ATP + Reduced thioredoxin → dATP + H2O + Oxidized thioredoxin in the cytosol. ribonucleoside-triphosphate reductase (ATP) (EC 1.17.4.2), encoded by OKM_RS10035.
- GTP + Reduced thioredoxin → dGTP + H2O + Oxidized thioredoxin in the cytosol. ribonucleoside-triphosphate reductase (GTP) (EC 1.17.4.2), encoded by OKM_RS10035.
- ATP + Thymidine → ADP + dTMP + H+ in the cytosol. Thymidine Kinase (ATP:Thymidine) (EC 2.7.1.145, 2.7.1.21), encoded by OKM_RS05810.
- ATP + UMP → ADP + UDP in the cytosol. uridylate kinase (UMP) (EC 2.7.4.22), encoded by 1138923.3.1894_15.peg.
- L-aspartate + GTP + IMP → N6-(1,2-Dicarboxyethyl)-AMP + GDP + 2 H+ + phosphate in the cytosol. Adenylosuccinate Synthase (EC 6.3.4.4), encoded by 1138923.3.31.peg.
- Cytidine + ITP(3-) → CMP + H+ + IDP(3-) in the cytosol. ITPcytidine 5-phosphotransferase (EC 2.7.4.14), encoded by OKM_RS12415.
- ATP + IDP(3-) ⇌ ADP + ITP(3-) in the cytosol. Nucleoside-Diphosphate Kinase (ATP:IDP) (EC 2.7.4.6), encoded by OKM_RS09520.
- ATP + GMP ⇌ ADP + GDP in the cytosol. Guanylate Kinase (GMP:ATP) (EC 2.7.4.8), encoded by OKM_RS07395 or OKM_RS10930.
- GMP + 2 H+ + NADPH → IMP + NADP+ + Ammonium in the cytosol. GMP Reductase (EC 1.7.1.7), encoded by 1138923.3.1478.peg.
- H2O + IMP + NAD+ → H+ + NADH + Xanthosine 5-phosphate in the cytosol. IMP Dehydrogenase (EC 1.1.1.205), encoded by 1138923.3.53_19.peg.
- ATP + L-glutamine + H2O + Xanthosine 5-phosphate → AMP + L-glutamate + GMP + 2 H+ + Diphosphate in the cytosol. GMP Synthase (EC 6.3.5.2), encoded by 1138923.3.4_17.peg.

Genes: OKM_RS06570, 1138923.3.98_17.peg, OKM_RS03745, OKM_RS06380, OKM_RS09100, 1138923.3.31.peg, OKM_RS09895, OKM_RS04190, OKM_RS12415, OKM_RS05350, OKM_RS04445, OKM_RS09470, OKM_RS10930, OKM_RS07395, OKM_RS09990, OKM_RS05810, OKM_RS03595, OKM_RS03590, OKM_RS03550, 1138923.3.1478.peg, 1138923.3.4_17.peg, 1138923.3.53_19.peg, OKM_RS09520, 1138923.3.970_16.peg, OKM_RS15360, OKM_RS06195, OKM_RS09610, OKM_RS06190, OKM_RS10035, 1138923.3.1579_20.peg, 1138923.3.1894_15.peg